Achromobacter xylosoxidans GCA_027529585.1 (cristalzucsd/Achromobacter_xylosoxidans), a genome-scale metabolic model of Achromobacter xylosoxidans: subsystems with one or two reactions
The model file names no subsystems; reactions are grouped by the subsystem or pathway that their identifiers have in BiGG, VMH, KEGG or MetaCyc, so a group may be only a fragment of its pathway.

Butanoate metabolism
- H2O + CO2 ⇌ H+ + Bicarbonate in the cytoplasm. HCO3 equilibration reaction (EC 4.2.1.1), encoded by G_MCZ8383665__46__1 or G_MCZ8384458__46__1.

Nucleotides and nucleic acids
- O2 + 2 H2O + Urate → Hydrogen peroxide + CO2 + Allantoin in the cytoplasm. Uricase (EC 1.7.3.3), encoded by G_MCZ8385841__46__1.

ROS Detoxification
- 2 H+ + 2 Superoxide anion → O2 + Hydrogen peroxide in the cytoplasm. Superoxide dismutase (EC 1.15.1.1), encoded by G_MCZ8386673__46__1 or G_MCZ8386673__46__1 or G_MCZ8383385__46__1 or G_MCZ8387362__46__1.
- 2 Hydrogen peroxide → O2 + 2 H2O in the cytoplasm. Catalase (EC 1.11.1.21, 1.11.1.6), encoded by G_MCZ8384618__46__1 or G_MCZ8386124__46__1 or G_MCZ8386124__46__1 or G_MCZ8383178__46__1 or G_MCZ8383178__46__1.

Other Amino Acid Metabolism
- Nicotinamide adenine dinucleotide + Choline → H+ + Betaine aldehyde + Nicotinamide adenine dinucleotide - reduced in the cytoplasm. Choline dehydrogenase (EC 1.1.1.1), encoded by G_MCZ8383964__46__1 or G_MCZ8388269__46__1 or G_MCZ8383139__46__1.

Alternate Carbon
- S-Adenosyl-L-methionine + Trans-Aconitate → S-Adenosyl-L-homocysteine + E-3-carboxy-2-pentenedioate 6-methyl ester in the cytoplasm. Trans-aconitate methyltransferase (EC 2.1.1.144), encoded by G_MCZ8384862__46__1.
- Trans-Aconitate ⇌ Cis-Aconitate in the cytoplasm. Aconitate isomerase (spontaneous) (EC 5.3.3.7), spontaneous (no gene).

Biomass and maintenance functions
- ATP + H2O → H+ + ADP + Phosphate in the cytoplasm. ATP maintenance requirement (EC 3.6.1.5, 3.6.3.34, 3.6.3.20, 3.6.3.53, 3.6.3.8, 3.6.3.32, 3.6.4.12, 3.6.3.48, 3.6.3.40, 3.6.3.9, 3.6.3.23, 3.6.3.22, 3.6.3.54, 3.6.3.1, 3.6.1.8, 3.6.3.29, 3.6.3.17, 3.6.3.50, 3.6.3.39, 3.6.3.19, 3.6.3.4, 3.6.3.35, 3.6.3.16, 3.6.4.4, 3.6.3.37, 3.6.4.8, 3.6.3.31, 3.6.3.6, 3.6.4.5, 3.6.3.52, 3.6.3.2, 3.6.3.14, 3.6.3.51, 3.6.3.25, 3.6.3.38, 3.6.3.33, 3.6.3.43, 3.6.4.10, 3.6.4.13, 3.6.3.3, 3.6.3.10, 3.6.3.24, 3.6.3.44, 3.6.3.15, 3.6.3.5, 3.6.1.3, 3.6.1.15, 3.6.4.2, 3.6.4.3, 3.6.3.42, 3.6.3.11, 3.6.3.28, 3.6.3.30, 3.6.4.1, 3.6.4.11, 3.6.3.47, 3.6.4.6, 3.6.3.36, 3.6.3.21, 3.6.3.12, 3.6.3.18, 3.6.3.26, 3.6.3.27, 3.6.3.7, 3.6.4.9, 3.6.4.7, 3.6.3.46, 3.6.3.41, 3.6.3.49), no gene assigned.
- ATP + H2O → H+ + ADP + Phosphate in the cytoplasm. Nucleoside-triphosphatase (ATP) (EC 3.6.1.5, 3.6.3.34, 3.6.3.20, 3.6.3.53, 3.6.3.8, 3.6.3.32, 3.6.4.12, 3.6.3.48, 3.6.3.40, 3.6.3.9, 3.6.3.23, 3.6.3.22, 3.6.3.54, 3.6.3.1, 3.6.1.8, 3.6.3.29, 3.6.3.17, 3.6.3.50, 3.6.3.39, 3.6.3.19, 3.6.3.4, 3.6.3.35, 3.6.3.16, 3.6.4.4, 3.6.3.37, 3.6.4.8, 3.6.3.31, 3.6.3.6, 3.6.4.5, 3.6.3.52, 3.6.3.2, 3.6.3.14, 3.6.3.51, 3.6.3.25, 3.6.3.38, 3.6.3.33, 3.6.3.43, 3.6.4.10, 3.6.4.13, 3.6.3.3, 3.6.3.10, 3.6.3.24, 3.6.3.44, 3.6.3.15, 3.6.3.5, 3.6.1.3, 3.6.1.15, 3.6.4.2, 3.6.4.3, 3.6.3.42, 3.6.3.11, 3.6.3.28, 3.6.3.30, 3.6.4.1, 3.6.4.11, 3.6.3.47, 3.6.4.6, 3.6.3.36, 3.6.3.21, 3.6.3.12, 3.6.3.18, 3.6.3.26, 3.6.3.27, 3.6.3.7, 3.6.4.9, 3.6.4.7, 3.6.3.46, 3.6.3.41, 3.6.3.49), encoded by G_MCZ8385944__46__1 or G_MCZ8386534__46__1.

Selenoamino acid metabolism
- ATP + H2O + Selenide → Phosphate + AMP + Selenophosphate in the cytoplasm. Selenophosphate synthase (EC 2.7.9.3), encoded by G_MCZ8385653__46__1.

Cofactor and Prosthetic Group Metabolism
- Hydrogen peroxide + Reduced thioredoxin → Oxidized thioredoxin + 2 H2O in the cytoplasm. Hydrogen peroxide reductase (thioredoxin) (EC 1.11.1.15, 1.11.1.16), encoded by (G_MCZ8387185__46__1 and G_MCZ8387186__46__1) or G_MCZ8385547__46__1 or G_MCZ8387773__46__1 or G_MCZ8386873__46__1 or G_MCZ8383413__46__1 or G_MCZ8386889__46__1.

Iron uptake and metabolism
- 2 Flavodoxin semi oxidized + Nicotinamide adenine dinucleotide phosphate - reduced → 2 Flavodoxin reduced + H+ + Nicotinamide adenine dinucleotide phosphate in the cytoplasm. Flavodoxin reductase (NADPH), encoded by G_MCZ8387218__46__1.

Benzoate degradation
- 3-Oxoadipyl-CoA + Coenzyme A → Acetyl-CoA + Succinyl-CoA in the cytoplasm. 3-oxoadipyl-CoA thiolase (EC 2.3.1.16, 2.3.1.174), encoded by G_MCZ8383304__46__1 or G_MCZ8385148__46__1 or G_MCZ8386682__46__1 or G_MCZ8383507__46__1 or G_MCZ8386310__46__1 or G_MCZ8388335__46__1 or G_MCZ8387610__46__1 or G_MCZ8387606__46__1 or G_MCZ8386966__46__1 or G_MCZ8383388__46__1.

Terpenoid backbone biosynthesis
- Hydroxymethylglutaryl CoA → Acetyl-CoA + Acetoacetate in the cytoplasm. Hydroxymethylglutaryl-CoA lyase (EC 4.1.3.4), encoded by G_MCZ8382827__46__1.

Sulfite metabolism
- Hydrogen cyanide + Thiosulfate → Thiocyanate + H+ + Sulfite in the cytoplasm. Cyanide sulfurtransferase (EC 2.8.1.1), encoded by G_MCZ8385622__46__1.

Riboflavin metabolism
- H2O + FMN → Phosphate + Riboflavin in the cytoplasm. Acid phosphatase (FMN) (EC 3.1.3.102, 3.1.3.2), encoded by G_MCZ8388605__46__1.

Alternate Carbon and Nitrogen source, Amines and Polyamines Metabolism
- Nicotinamide adenine dinucleotide phosphate + H2O + Betaine aldehyde → 2 H+ + Glycine betaine + Nicotinamide adenine dinucleotide phosphate - reduced in the cytoplasm. Betaine-aldehyde dehydrogenase (EC 1.2.1.8), encoded by G_MCZ8388474__46__1.

Glycine, serine and threonine metabolism
- Nicotinamide adenine dinucleotide + H2O + Betaine aldehyde → 2 H+ + Glycine betaine + Nicotinamide adenine dinucleotide - reduced in the cytoplasm. Betaine-aldehyde dehydrogenase (EC 1.2.1.8), encoded by G_MCZ8388474__46__1.

Glutathione metabolism
- 2 Reduced glutathione + Hydrogen peroxide → 2 H2O + Oxidized glutathione in the cytoplasm. Glutathione peridoxase (EC 1.11.1.9), encoded by G_MCZ8387773__46__1.